One subsystem of Path2Models BMID000000140397, a genome-scale metabolic model of Edwardsiella tarda (strain EIB202): 1 reaction and 1 gene.
The model assigns no subsystems; reactions are grouped by the KEGG pathway of their KEGG reaction, so a group may be only a fragment of its pathway. Arrows are two-way because the pipeline did not curate directions.

reaction | equation | compartment | EC | gene rule | PMID
chorismate hydroxymutase | chorismate(2-) <=> isochorismate(2-) | intracellular | 5.4.4.2, 5.4.99.6 | ETAE_2359 | -

Subsystem: Biosynthesis of siderophore group nonribosomal peptides